AGORA2 Helicobacter pylori 2018: Biotin metabolism
Organism: Helicobacter pylori 2018
8 reactions and 8 genes.
Reactions are grouped by the subsystem they have in other AGORA2 strains.

- L-alanine + H+ + Pimeloyl-CoA <-> 8-Amino-7-oxononanoate + CO2 + CoA in the cytoplasm. 8-amino-7-oxononanoate synthase (EC 2.3.1.47), no gene assigned.
- 8-Amino-7-oxononanoate + S-Adenosyl-L-methionine <-> S-Adenosyl-4-methylthio-2-oxobutanoate + 7,8-Diaminononanoate in the cytoplasm. adenosylmethionine-8-amino-7-oxononanoate transaminase (EC 2.6.1.62), encoded by 985080.3.992.peg.
- ATP + CO2 + 7,8-Diaminononanoate -> ADP + Dethiobiotin + 3 H+ + phosphate in the cytoplasm. dethiobiotin synthase (EC 6.3.3.3), encoded by 985080.3.34.peg.
- S-Adenosyl-L-methionine + Dethiobiotin + Sulfur -> Biotin + 5-Deoxyadenosine + H+ + L-methionine in the cytoplasm. Biotin synthase (EC 2.8.1.6), encoded by 985080.3.1394.peg.
- d-biotin d-sulfoxide + H+ + NADH -> Biotin + H2O + NAD+ in the cytoplasm. Biotin sulfoxide reductase (EC 1.-.-.-), encoded by HP2018_RS04915 or WP_000028243.1.
- d-biotin d-sulfoxide + H+ + NADPH -> Biotin + H2O + NADP+ in the cytoplasm. Biotin sulfoxide reductase (EC 1.-.-.-), encoded by WP_000028243.1 or HP2018_RS04915.
- Holocarboxylase (biotin covalent bound to Lys residue of apoC) + ATP + Bicarbonate -> ADP + Carboxybiotin-carboxyl-carrier protein + H+ + phosphate in the cytoplasm. biotin-carboxyl-carrier-protein:carbon-dioxide ligase (ADP-forming), encoded by unknown gene and HP2018_RS05095 and unknown gene and HP2018_RS05100.
- S-Adenosyl-L-methionine + Malonyl-CoA -> S-Adenosyl-L-homocysteine + Malonyl-CoA methyl ester in the cytoplasm. Malonyl-CoA methyltransferase BioC (EC 2.1.1.197), encoded by 985080.3.1261_2.peg.